One subsystem of AGORA 1.03 Clostridium cellobioparum DSM 1351 = ATCC 15832, a genome-scale metabolic model of Clostridium cellobioparum DSM 1351 = ATCC 15832: 7 reactions and 7 genes.

1. N-acetylglutamate synthase, EC 2.3.1.1
   Acetyl-CoA + L-glutamate(1-) => N-acetyl-L-glutamate(2-) + CoA + H+  (cytosol)
   Genes: g.240320.CDS.3463

2. Acetylornithine deacetylase, reversible
   N(2)-acetyl-L-ornithine + H2O <=> acetate + Ornithine  (cytosol)
   Genes: g.240320.CDS.4088

3. ornithine carbamoyltransferase, EC 2.1.3.3
   Carbamoyl phosphate + Ornithine <=> L-citrulline + H+ + phosphate  (cytosol)
   Genes: g.240320.CDS.3809

4. Ornithine Decarboxylase, EC 4.1.1.17
   H+ + Ornithine => CO2 + Putrescine  (cytosol)
   Genes: g.240320.CDS.4000 or g.240320.CDS.3201

5. Spermidine Synthase, EC 2.5.1.16
   S-Adenosylmethioninamine + Putrescine => 5-Methylthioadenosine + H+ + Spermidine  (cytosol)
   Genes: g.240320.CDS.3767

6. N-acetyl-g-glutamyl-phosphate reductase, EC 1.2.1.38
   2-acetamido-5-oxopentanoate + NADP+ + phosphate <=> N-acetyl-L-gamma-glutamyl phosphate(3-) + H+ + NADPH  (cytosol)
   Genes: g.240320.CDS.3310

7. L-Glutamate 5-Semialdehyde Dehydratase (Spontaneous)
   L-Glutamate 5-semialdehyde => 1-Pyrroline-5-carboxylate + H2O + H+  (cytosol)
   Genes: unknown gene

Genes: g.240320.CDS.3463, g.240320.CDS.4088, g.240320.CDS.3310, g.240320.CDS.3809, g.240320.CDS.4000, g.240320.CDS.3201, g.240320.CDS.3767

Subsystem: Urea cycle